Cardiolipin Biosynthesis CL(10:0/a-15:0/a-21:0/i-21:0) (SMP0179771)

Organism: Homo sapiens
Category: Metabolite Pathway / Metabolic

Description
Cardiolipin (CL) is an important component of the inner mitochondrial membrane where it constitutes about 20% of the total lipid composition. It is essential for the optimal function of numerous enzymes that are involved in mitochondrial energy metabolism (Wikipedia). Cardiolipin biosynthesis occurs mainly in the mitochondria, but there also exists an alternative synthesis route for CDP-diacylglycerol that takes place in the endoplasmic reticulum. This second route may supplement this pathway. All membrane-localized enzymes are coloured dark green in the image. First, dihydroxyacetone phosphate (or glycerone phosphate) from glycolysis is used by the cytosolic enzyme glycerol-3-phosphate dehydrogenase [NAD(+)] to synthesize sn-glycerol 3-phosphate. Second, the mitochondrial outer membrane enzyme glycerol-3-phosphate acyltransferase esterifies an acyl-group to the sn-1 position of sn-glycerol 3-phosphate to form 1-acyl-sn-glycerol 3-phosphate (lysophosphatidic acid or LPA). Third, the enzyme 1-acyl-sn-glycerol-3-phosphate acyltransferase converts LPA into phosphatidic acid (PA or 1,2-diacyl-sn-glycerol 3-phosphate) by esterifying an acyl-group to the sn-2 position of the glycerol backbone. PA is then transferred to the inner mitochondrial membrane to continue cardiolipin synthesis. Fourth, magnesium-dependent phosphatidate cytidylyltransferase catalyzes the conversion of PA into CDP-diacylglycerol. Fifth, CDP-diacylglycerol--glycerol-3-phosphate 3-phosphatidyltransferase synthesizes phosphatidylglycerophosphate (PGP). Sixth, phosphatidylglycerophosphatase and protein-tyrosine phosphatase dephosphorylates PGP to form phosphatidylglycerol (PG). Last, cardiolipin synthase catalyzes the synthesis of cardiolipin by transferring a phosphatidyl group from a second CDP-diacylglycerol to PG. It requires a divalent metal cation cofactor.

Reactions among these elements
1. Dihydroxyacetone phosphate + NADH => Glycerol 3-phosphate + NAD; enzyme: Glycerol-3-phosphate dehydrogenase [NAD(+)], cytoplasmic (GPD1)
2. Decanoyl-CoA + Glycerol 3-phosphate => Coenzyme A + LysoPA(10:0/0:0); enzyme: Glycerol-3-phosphate acyltransferase (GPAM), glycerol-3-phosphate acyltransferase
3. LysoPA(10:0/0:0) + Anteisopentadecanoyl-CoA => Coenzyme A + PA(10:0/a-15:0); enzyme: 1-Acyl-sn-glycerol-3-phosphate acyltransferase epsilon

Proteins
Glycerol-3-phosphate dehydrogenase [NAD(+)], cytoplasmic (GPD1, P21695); 1-Acyl-sn-glycerol-3-phosphate acyltransferase epsilon (AGPAT5, Q9NUQ2); Phosphatidate cytidylyltransferase 2 (CDS2, O95674); CDP-diacylglycerol--glycerol-3-phosphate 3-phosphatidyltransferase, mitochondrial (PGS1, Q32NB8); Phosphatidylglycerophosphatase and protein-tyrosine phosphatase 1 (PTPMT1, Q8WUK0); Cardiolipin synthase (CRLS1, Q9UJA2); Glycerol-3-phosphate acyltransferase

Genes in the diagram
GPAM

Metabolites
Anteisopentadecanoyl-CoA; CDP-DG(a-21:0/i-21:0); Coenzyme A; Cytidine monophosphate; Cytidine triphosphate; Decanoyl-CoA; Dihydroxyacetone phosphate; Glycerol 3-phosphate; Hydrogen Ion; LysoPA(10:0/0:0); NAD; NADH; PA(10:0/a-15:0); PG(16:0/16:0); Phosphate; Pyrophosphate; Water

References
PMID 16678169, PMID 21173190, PMID 22409430, PMID 16460752, PMID 24549054, PMID 7772607, PMID 14702039, PMID 17974005